Organism: Saccharomyces cerevisiae
Category: Metabolite Pathway / Metabolic

Steps
1. Hydrogen Ion + Glycerone phosphate + NADPH => NADP + Glycerol 3-phosphate
2. (2E)-Hexadecenoyl-CoA + Glycerol 3-phosphate => Coenzyme A + 1-palmitoylglycerol 3-phosphate; enzyme: Glycerol-3-phosphate O-acyltransferase (GPT2, SCT1)
3. Palmityl-CoA + 1-palmitoylglycerol 3-phosphate => Coenzyme A + PA(10:0/15:1(11Z)); enzyme: oleoyl-CoA: lysophosphatidate acyltransferase (LOA1, ALE1, TGL4, SLC1, TGL5)
4. Transport: PA(10:0/15:1(11Z)) [Mitochondrial Outer Membrane] => PA(10:0/15:1(11Z)) [Inner Membrane]; transporter: Ups1/Mdm35p heterodimer (UPS1, MDM35)
5. Transport: PA(10:0/15:1(11Z)) [Endoplasmic Reticulum] => PA(10:0/15:1(11Z)) [Mitochondrial Outer Membrane]; transporter: ERMES COMPLEX (MMM1, MDM12, MDM10, MDM34)
6. Cytidine triphosphate + Hydrogen Ion + PA(10:0/15:1(11Z)) => Pyrophosphate + CDP-DG(10:0/15:1(11Z)); enzyme: Phosphatidate cytidylyltransferase (CDS1, TAM41); EC 2.7.7.41
7. Glycerol 3-phosphate + CDP-DG(10:0/15:1(11Z)) => Cytidine monophosphate + PGP(16:0/16:0) + Hydrogen Ion; enzyme: CDP-diacylglycerol--glycerol-3-phosphate 3-phosphatidyltransferase (PGS1); EC 2.7.8.5
8. Water + PGP(16:0/16:0) => PG(16:0/16:0) + Phosphate; enzyme: Phosphatidylglycerophosphatase GEP4, mitochondrial (GEP4); EC 3.1.3.27
9. PG(16:0/16:0) + CDP-DG(18:1(11Z)/25:1(11Z)) => Cytidine monophosphate + CL(10:0/15:1(11Z)/18:1(11Z)/25:1(11Z)) + Hydrogen Ion; enzyme: Cardiolipin synthase (CMP-forming) (CRD1); EC 2.7.8.41
10. CL(10:0/15:1(11Z)/18:1(11Z)/25:1(11Z)) => CL(10:0/15:1(11Z)/18:1(11Z)/25:1(11Z)) (the change is not specified)
11. CL(10:0/15:1(11Z)/18:1(11Z)/25:1(11Z)) => 1-MLCL(0:0/16:0/16:0/16:0); enzyme: lipase Cldp1 (CENPK1137D_3078)
12. 1-MLCL(0:0/16:0/16:0/16:0) => 2-MLCL(16:0/16:0/16:0/0:0)
13. 2-MLCL(16:0/16:0/16:0/0:0) => 2-MLCL(16:0/16:0/16:0/0:0) (the change is not specified)
14. 2-MLCL(16:0/16:0/16:0/0:0) => CL(10:0/15:1(11Z)/18:1(11Z)/25:1(11Z)); enzyme: transacylase Taz1p (CENPK1137D_1833)

Proteins
Glycerol-3-phosphate O-acyltransferase 2 (GPT2, P36148); Glycerol-3-phosphate O-acyltransferase 1 (SCT1, P32784); acyl-CoA:lyso-phospholipid acyltransferase (ALE1, Q08548); Probable 1-acyl-sn-glycerol-3-phosphate acyltransferase (SLC1, P33333); Lipase 4 (TGL4, P36165); Lysophosphatidic acid:oleoyl-CoA acyltransferase 1 (LOA1, Q06508); Lipase 5 (TGL5, Q12043); CDP-diacylglycerol--glycerol-3-phosphate 3-phosphatidyltransferase (PGS1, P25578); Phosphatidate cytidylyltransferase, mitochondrial (TAM41, P53230); Phosphatidylglycerophosphatase GEP4, mitochondrial (GEP4, P38812); Protein UPS1, mitochondrial (UPS1, Q05776); Mitochondrial distribution and morphology protein 34 (MDM34, P53083); Phosphatidate cytidylyltransferase (CDS1, P38221); Mitochondrial distribution and morphology protein 35 (MDM35, O60200); Maintenance of mitochondrial morphology protein 1 (MMM1, P41800); Mitochondrial distribution and morphology protein 10 (MDM10, P18409); Mitochondrial distribution and morphology protein 12 (MDM12, Q92328); Cardiolipin synthase (CMP-forming) (CRD1, Q07560); lipase Cldp1 (CENPK1137D_3078, N1P9W4); transacylase Taz1p (CENPK1137D_1833, N1NWI7)

Metabolites
(2E)-Hexadecenoyl-CoA; 1-MLCL(0:0/16:0/16:0/16:0); 1-palmitoylglycerol 3-phosphate; 2-MLCL(16:0/16:0/16:0/0:0); CDP-DG(10:0/15:1(11Z)); CDP-DG(18:1(11Z)/25:1(11Z)); CL(10:0/15:1(11Z)/18:1(11Z)/25:1(11Z)); Coenzyme A; Cytidine monophosphate; Cytidine triphosphate; Glycerol 3-phosphate; Glycerone phosphate; Hydrogen Ion; NADP; NADPH; PA(10:0/15:1(11Z)); PG(16:0/16:0); PGP(16:0/16:0); Palmityl-CoA; Phosphate; Pyrophosphate; Water

Summary
The biosynthesis of cardiolipin (CL) begins in the endoplasmic reticulum. Glycerone phosphate interacts with an NADPH resulting in the release of NADP and glycerol 3-phosphate. Glycerol 3-phosphate reacts with glycerol-3-phosphate O-acyltransferase resulting in the release of 1-acyl-sn-glycerol 3-phosphate (lysophosphatidic acid or LysoPA). The resulting compound reacts with an acyl-CoA via lysophosphatidate acyltransferase, resulting in the release of a phosphatidic acid (PA or 1,2-diacyl-sn-glycerol 3-phosphate). Phosphatidic acid is transported to the mitochondrial outer membrane. Once in, it gets transported into the mitochondrial inner membrane. The phosphatidic acid reacts with cytidine triphosphate through a phosphatidate cytidyltransferase resulting in the release of a CDP-diacylglycerol (CDP-DG). The resulting compound reacts with a glycerol 3-phosphate through a CDP-diacylglycerol-glycerol-3-phosphate 3-phosphatidyltransferase resulting in the release of cytidine monophosphate and phosphatidylglycerophosphate (PGP). PGP reacts with phosphatidylglycerophosphatase GEP4 resulting in the release of phosphatidylglycerol (PG). PG reacts with a CDP-DG through a cardiolipin synthase resulting in the release of CL and cytidine monophosphate. Cardiolipin remodelling begins with the removal of an acyl chain to form 1-monolysocardiolipin (1-MLCL) via the lipase Cld1p. This is followed by the enzyme Taz1p transferring an acyl chain from a phospholipid (e.g. phosphatidylcholine) to reform cardiolipin.

References
PMID 8196651, PMID 7961476, PMID 15210723, PMID 7476212, PMID 8789261, PMID 9169874, PMID 11544256, PMID 8196765, PMID 24374639, PMID 7608137, PMID 1332308, PMID 8972579, PMID 8203164

Pathway: Cardiolipin Biosynthesis CL(10:0/15:1(11Z)/18:1(11Z)/25:1(11Z)) (SMP0004174, PW004972)